One subsystem of blankName (saracardoso/Metabolic_Models), a genome-scale metabolic model of Homo sapiens: 37 reactions and 46 genes.

1. MAR04239, EC 1.2.4.2
   2-oxoadipate + CoA + NAD+ → CO2 + glutaryl-CoA + NADH  (mitochondria)
   Genes: DLD and OGDH and DLST
   Evidence: PMID 10676873

2. Acyl Coenzyme A Dehydrogenase for Glutaryl Coenzyme A, Forming Trans-Delta-2-Glutaryl Coenzyme A
   FAD + glutaryl-CoA → FADH2 + Trans-Delta-2-Glutaryl Coenzyme A  (mitochondria)
   Evidence: PMID 16573641, 18348873, 16111821

3. Acyl Coenzyme A Dehydrogenase for Glutaryl Coenzyme A, Forming 3-Hydroxy-Glutaryl Coenzyme A
   H2O + Trans-Delta-2-Glutaryl Coenzyme A → 3-Hydroxy-Glutaryl Coenzyme A  (mitochondria)
   Evidence: PMID 16573641, 18348873, 16111821

4. Formation of 3-Hydroxy-Glutarate
   H2O + 3-Hydroxy-Glutaryl Coenzyme A → CoA + H+ + 3-Hydroxy-Glutarate  (mitochondria)
   Evidence: PMID 16573641, 18348873, 16111821

5. Formation of Glutaconyl Coenzyme A
   FAD + glutaryl-CoA → FADH2 + Glutaconyl Coenzyme A  (mitochondria)
   Evidence: PMID 16573641, 18348873, 16111821, 15922108 Closed in the default model.

6. Formation of Glutaconic Acid
   H2O + Glutaconyl Coenzyme A → CoA + H+ + Glutaconate  (mitochondria)
   Evidence: PMID 16573641, 18348873, 16111821, 15922108 Closed in the default model.

7. MAR04596, EC 2.6.1.39
   2-oxoadipate + glutamate ⇌ AKG + L-2-aminoadipate  (cytosol)
   Genes: AADAT
   Evidence: PMID 8087205

8. MAR06979, EC 1.14.11.8
   AKG + N6,N6,N6-trimethyl-L-lysine + O2 → 3-hydroxy-N6,N6,N6-trimethyl-L-lysine + CO2 + succinate  (cytosol)
   Genes: TMLHE

9. MAR06980, EC 2.1.2.1
   3-hydroxy-N6,N6,N6-trimethyl-L-lysine + H+ → 4-trimethylammoniobutanal + glycine  (cytosol)
   Genes: SHMT2

10. MAR06981, EC 1.2.1.47
   4-trimethylammoniobutanal + H2O + NAD+ → gamma-butyrobetaine + 2 H+ + NADH  (cytosol)
   Genes: ALDH9A1

11. MAR06982, EC 1.4.11.1
   AKG + gamma-butyrobetaine + O2 → CO2 + L-carnitine + succinate  (cytosol)
   Genes: BBOX1 Closed in the default model.

12. MAR04599, EC 1.2.4.2
   2-oxoadipate + H+ + lipoamide → CO2 + S-glutaryldihydrolipoamide  (mitochondria)
   Genes: OGDH or DHTKD1 or OGDHL
   Evidence: PMID 10676873 Closed in the default model.

13. MAR06415, EC 2.3.1.61
   CoA + S-glutaryldihydrolipoamide → dihydrolipoamide + glutaryl-CoA  (mitochondria)
   Genes: DLST
   Evidence: PMID 9620315 Closed in the default model.

14. MAR04740, EC 1.14.17.1
   1-piperideine-6-carboxylate + H+ + H2O → 2-aminoadipate 6-semialdehyde  (cytosol)
   Evidence: PMID 3443096, 3443096, 7759508, 7759508, 9763470, 3443096, 7759508, 3443096, 9763470, 7759508, 3443096, 9763470, 7759508, 9763470, 3443096, 9763470, 7759508, 3443096, 3443096, 9763470, 7759508, 9763470, 7759508, 3443096, 9763470, 7759508, 3443096, 9763470, 7759508, 9763470 Closed in the default model.

15. MAR04737, EC 1.2.1.31
   2-aminoadipate 6-semialdehyde + H2O + NAD+ → 2 H+ + L-2-aminoadipate + NADH  (cytosol)
   Genes: ALDH7A1
   Evidence: PMID 2160277

16. MAR08017
   H2O + lysine + O2 → 6-amino-2-oxohexanoate + H+ + H2O2 + NH3  (peroxisome)

17. MAR08018
   6-amino-2-oxohexanoate → delta1-piperideine-2-carboxylate + H2O  (peroxisome)

18. MAR08019
   delta1-piperideine-2-carboxylate + H+ + NADH → L-pipecolate + NAD+  (peroxisome)

19. MAR08021, EC 1.5.3.1, 1.5.3.7
   L-pipecolate + O2 → 1-piperideine-6-carboxylate + H+ + H2O2  (peroxisome)
   Genes: PIPOX Closed in the default model.

20. MAR08025, EC 2.1.1.43
   [protein]-L-lysine + SAM → H+ + histone-N6-methyl-L-lysine + SAH  (nucleus)
   Genes: (KMT2C and KMT2B) or (KMT2C and KMT2D) or KMT2E or SETD1A or SUV39H1 or DOT1L or EZH2 or EZH1 or NSD2 or KMT5B or ASH1L or KMT2A or KMT5C or SETDB2 or SETD1B or SETDB1 or SETD7 or NSD3 or SUV39H2 or NSD1 or SETMAR or EHMT1 or SETD2 or KMT5A or EHMT2

21. MAR08026, EC 2.1.1.43
   histone-N6-methyl-L-lysine + SAM → [protein]-N6,N6-dimethyl-L-lysine + H+ + SAH  (nucleus)
   Genes: (KMT2C and KMT2B) or (KMT2C and KMT2D) or KMT2E or SETD1A or SUV39H1 or DOT1L or EZH2 or EZH1 or NSD2 or KMT5B or ASH1L or KMT2A or KMT5C or SETDB2 or SETD1B or SETDB1 or SETD7 or NSD3 or SUV39H2 or NSD1 or SETMAR or EHMT1 or SETD2 or KMT5A or EHMT2

22. MAR08027, EC 2.1.1.43
   [protein]-N6,N6-dimethyl-L-lysine + SAM → [protein]-N6,N6,N6-trimethyl-L-lysine + H+ + SAH  (nucleus)
   Genes: (KMT2C and KMT2B) or (KMT2C and KMT2D) or KMT2E or SETD1A or SUV39H1 or DOT1L or EZH2 or EZH1 or NSD2 or KMT5B or ASH1L or KMT2A or KMT5C or SETDB2 or SETD1B or SETDB1 or SETD7 or NSD3 or SUV39H2 or NSD1 or SETMAR or EHMT1 or SETD2 or KMT5A or EHMT2

23. MAR08029, EC 3.4.21.89, 3.4.-.-
   [protein]-N6,N6,N6-trimethyl-L-lysine + H2O → H+ + N6,N6,N6-trimethyl-L-lysine + [protein]  (endoplasmic reticulum)
   Genes: SPCS1 and SPCS2 and SPCS3 and SEC11A and SEC11C

24. Hydroxylation of 2-Oxoadipate, EC 1.1.1.172
   2-oxoadipate + H+ + NADH → NAD+ + 2-Hydroxyadipic Acid  (cytosol)
   Evidence: PMID 21962087 Closed in the default model.

25. Hydrolysis of Acetyl-Lysine, EC 3.5.1.17
   H2O + Acetyl-L-Lysine → acetate + lysine  (cytosol)
   Evidence: PMID 21962087 Closed in the default model.

26. MAR06974
   [protein] + lysine → [protein]-L-lysine + H2O  (cytosol)

27. MAR06975, EC 2.1.1.43
   [protein]-L-lysine + SAM → [protein]-N6-methyl-L-lysine + H+ + SAH  (cytosol)
   Genes: (KMT2C and KMT2B) or (KMT2C and KMT2D) or KMT2E or SETD1A or SUV39H1 or DOT1L or NSD2 or KMT5B or ASH1L or KMT2A or KMT5C or SETDB2 or SETD1B or SETDB1 or SETD7 or NSD3 or SUV39H2 or NSD1 or SETMAR or EHMT1 or SETD2 or KMT5A or SMYD3 or EHMT2

28. MAR06976, EC 2.1.1.43
   [protein]-N6-methyl-L-lysine + SAM → [protein]-N6,N6-dimethyl-L-lysine + H+ + SAH  (cytosol)
   Genes: (KMT2C and KMT2B) or (KMT2C and KMT2D) or KMT2E or SETD1A or SUV39H1 or DOT1L or NSD2 or KMT5B or ASH1L or KMT2A or KMT5C or SETDB2 or SETD1B or SETDB1 or SETD7 or NSD3 or SUV39H2 or NSD1 or SETMAR or EHMT1 or SETD2 or KMT5A or SMYD3 or EHMT2

29. MAR06977, EC 2.1.1.43
   [protein]-N6,N6-dimethyl-L-lysine + SAM → [protein]-N6,N6,N6-trimethyl-L-lysine + H+ + SAH  (cytosol)
   Genes: (KMT2C and KMT2B) or (KMT2C and KMT2D) or KMT2E or SETD1A or SUV39H1 or DOT1L or NSD2 or KMT5B or ASH1L or KMT2A or KMT5C or SETDB2 or SETD1B or SETDB1 or SETD7 or NSD3 or SUV39H2 or NSD1 or SETMAR or EHMT1 or SETD2 or KMT5A or SMYD3 or EHMT2

30. MAR06978, EC 3.4.21.89, 3.4.-.-
   [protein]-N6,N6,N6-trimethyl-L-lysine + H2O → [protein] + H+ + N6,N6,N6-trimethyl-L-lysine  (cytosol)
   Genes: SPCS1 and SPCS2 and SPCS3 and SEC11A and SEC11C

31. Formation of Homocitrulline, EC 2.1.3.8
   carbamoyl-phosphate + lysine ⇌ H+ + Pi + Homocitrulline  (cytosol)
   Evidence: PMID 21962087

32. Acetylation of Lysine
   acetyl-CoA + lysine → CoA + H+ + Acetyl-L-Lysine  (mitochondria)
   Evidence: PMID 21962087 Closed in the default model.

33. MAR04288, EC 1.5.1.8
   AKG + H+ + lysine + NADPH → H2O + NADP+ + saccharopine  (mitochondria)
   Genes: AASS Closed in the default model.

34. MAR04667, EC 1.5.1.9
   H2O + NAD+ + saccharopine → 2-aminoadipate 6-semialdehyde + glutamate + H+ + NADH  (mitochondria)
   Genes: AASS or SCCPDH
   Evidence: PMID 235294, 4774398 Closed in the default model.

35. MAR04739, EC 1.2.1.31
   2-aminoadipate 6-semialdehyde + H2O + NAD+ → 2 H+ + L-2-aminoadipate + NADH  (mitochondria)
   Genes: ALDH7A1 Closed in the default model.

36. MAR04597, EC 2.6.1.39
   2-oxoadipate + glutamate → AKG + L-2-aminoadipate  (mitochondria)
   Genes: AADAT
   Evidence: PMID 8087205 Closed in the default model.

37. MAR04668, EC 1.5.1.10
   H2O + NADP+ + saccharopine → 2-aminoadipate 6-semialdehyde + glutamate + H+ + NADPH  (mitochondria)
   Genes: AASS
   Evidence: PMID 2117549 Closed in the default model.

Genes: DLD, OGDH, DLST, AASS, AADAT, DHTKD1, OGDHL, SCCPDH, ALDH7A1, KMT2C, KMT2B, KMT2D, KMT2E, SETD1A, SUV39H1, DOT1L, NSD2, KMT5B, ASH1L, KMT2A, KMT5C, SETDB2, SETD1B, SETDB1, SETD7, NSD3, SUV39H2, NSD1, SETMAR, EHMT1, SETD2, KMT5A, SMYD3, EHMT2, SPCS1, SPCS2, SPCS3, SEC11A, SEC11C, TMLHE, SHMT2, ALDH9A1, BBOX1, PIPOX, EZH2, EZH1

Subsystem: Lysine metabolism